One subsystem of 160490.10 (emmamglass/Bacterial_Pathogens_GENRE_Database), a genome-scale metabolic model of Streptococcus pyogenes M1 GAS: 3 reactions and 4 genes.
The model file names no subsystems; reactions are grouped by the subsystem or pathway that their identifiers have in BiGG, VMH, KEGG or MetaCyc, so a group may be only a fragment of its pathway.
Identifiers like spy:SPy_0361 are KEGG genes, often of other species, which seem to stand in for this genome's matching genes.

1. Glutamate Racemase, EC 5.1.1.3
   L-Glutamate <-> D-Glutamate  (cytosol)
   Genes: spy:SPy_0361

2. UDP-N-acetylmuramoyl-L-alanine:D-glutamate ligase(ADP-forming), EC 6.3.2.9
   UDP-N-acetylmuramoyl-L-alanine + ATP + D-Glutamate -> UDP-N-acetylmuramoyl-L-alanyl-D-glutamate + ADP + Phosphate + H+  (cytosol)
   Genes: spy:SPy_1525

3. UDP-N-acetylmuramate:L-alanine ligase (ADP-forming), EC 6.3.2.8
   UDP-MurNAc + ATP + L-Alanine -> ADP + Phosphate + H+ + UDP-N-acetylmuramoyl-L-alanine  (cytosol)
   Genes: spy:SPy_0345 or metz:METMT2_0819

Subsystem: D-Glutamine and D-glutamate metabolism